De Novo Triacylglycerol Biosynthesis TG(20:0/i-24:0/a-21:0) (SMP0160082)

Organism: Bos taurus
Category: Metabolite Pathway / Metabolic
Propagated by homology from SMP0034404

Description
A triglyceride (TG, triacylglycerol, TAG, or triacylglyceride) is an ester derived from glycerol and three fatty acids. Triglycerides are the main constituents of body fat in humans and other animals, as well as vegetable fat. They are also present in the blood to enable the bidirectional transference of adipose fat and blood glucose from the liver, and are a major component of human skin oils. (Wikipedia) De novo biosynthesis of triglycerides is also known as the phosphatidic acid pathway, and it is mainly associated with the liver and adipose tissue. All membrane-localized enzymes are coloured dark green in the image. First, dihydroxyacetone phosphate (or glycerone phosphate) from glycolysis is used by the cytosolic enzyme glycerol-3-phosphate dehydrogenase [NAD(+)] to synthesize sn-glycerol 3-phosphate. Second, the mitochondrial outer membrane enzyme glycerol-3-phosphate acyltransferase esterifies an acyl-group to the sn-1 position of sn-glycerol 3-phosphate to form 1-acyl-sn-glycerol 3-phosphate (lysophosphatidic acid or LPA). The next three steps are localized to the endoplasmic reticulum membrane. The enzyme 1-acyl-sn-glycerol-3-phosphate acyltransferase converts LPA into phosphatidic acid (1,2-diacyl-sn-glycerol 3-phosphate) by esterifying an acyl-group to the sn-2 position of the glycerol backbone. Next, magnesium-dependent phosphatidate phosphatase catalyzes the conversion of phosphatidic acid into diacylglycerol. Last, the enzyme diacylglycerol O-acyltransferase synthesizes triacylglycerol from diacylglycerol and a fatty acyl-CoA.

Reactions among these elements
1. Dihydroxyacetone phosphate + NADH => Glycerol 3-phosphate + NAD; enzyme: Glycerol-3-phosphate dehydrogenase [NAD(+)], cytoplasmic (GPD1)
2. Eicosanoyl-CoA + Glycerol 3-phosphate => Coenzyme A + LysoPA(20:0/0:0); enzyme: Glycerol-3-phosphate acyltransferase (GNPAT)
3. LysoPA(20:0/0:0) + Isotetracosanoyl-CoA => Coenzyme A + PA(20:0/i-24:0); enzyme: 1-Acyl-sn-glycerol-3-phosphate acyltransferase (AGPAT1)
4. PA(20:0/i-24:0) + Water => DG(20:0/i-24:0/0:0) + Phosphate; enzyme: Phosphatidate phosphatase
5. DG(20:0/i-24:0/0:0) + Anteisoheneicosanoyl-CoA => TG(20:0/i-24:0/a-21:0) + Coenzyme A; enzyme: Diacylglycerol O-acyltransferase

Proteins
Glycerol-3-phosphate dehydrogenase [NAD(+)], cytoplasmic (GPD1, Q5EA88)

Metabolites
Anteisoheneicosanoyl-CoA; Coenzyme A; DG(20:0/i-24:0/0:0); Dihydroxyacetone phosphate; Eicosanoyl-CoA; Glycerol 3-phosphate; Hydrogen Ion; Isotetracosanoyl-CoA; LysoPA(20:0/0:0); NAD; NADH; PA(20:0/i-24:0); Phosphate; TG(20:0/i-24:0/a-21:0); Water

References
PMID 16305752, PMID 16276094, PMID 11860120, PMID 19393038, PMID 11827942, PMID 12077321